Biosynthesis of cofactors - Pseudomonas chlororaphis subsp. aurantiaca (part 1 of 2)
KEGG pathway pcp01240
Organism: Pseudomonas chlororaphis subsp. aurantiaca (Prokaryotes > Bacteria > other Gammaproteobacteria > Pseudomonas)
Projected from a reference pathway through KEGG orthologs, so not all of it need apply to this organism.
Class: Pathway map

Heme biosynthesis, plants and bacteria, glutamate => heme (module M00121, complete in this genome)
(1) L-Glutamate => L-Glutamyl-tRNA(Glu). tRNA(Glu) + L-Glutamate + ATP <=> L-Glutamyl-tRNA(Glu) + Diphosphate + AMP (R05578, EC 6.1.1.17). Catalysed by glutamyl-tRNA synthetase: JM49_20245.
(2) L-Glutamyl-tRNA(Glu) => (S)-4-Amino-5-oxopentanoate. L-Glutamyl-tRNA(Glu) + NADPH + H+ <=> (S)-4-Amino-5-oxopentanoate + tRNA(Glu) + NADP+ (R04109, EC 1.2.1.70). Catalysed by glutamyl-tRNA reductase: JM49_05575.
(3) (S)-4-Amino-5-oxopentanoate => 5-Aminolevulinate. 5-Aminolevulinate <=> (S)-4-Amino-5-oxopentanoate (R02272, EC 5.4.3.8). Catalysed by glutamate-1-semialdehyde 2,1-aminomutase: JM49_04195, JM49_14490.
(4) 5-Aminolevulinate => Porphobilinogen. 2 5-Aminolevulinate <=> Porphobilinogen + 2 H2O (R00036, EC 4.2.1.24). Catalysed by porphobilinogen synthase: JM49_01425, JM49_19365.
(5) Porphobilinogen => Hydroxymethylbilane. 4 Porphobilinogen + H2O <=> Hydroxymethylbilane + 4 Ammonia (R00084, EC 2.5.1.61). Catalysed by hydroxymethylbilane synthase: JM49_01335.
(6) Hydroxymethylbilane => Uroporphyrinogen III. Hydroxymethylbilane <=> Uroporphyrinogen III + H2O (R03165, EC 4.2.1.75). Catalysed by uroporphyrinogen-III synthase: JM49_01340.
(7) Uroporphyrinogen III => Coproporphyrinogen III. Uroporphyrinogen III <=> Coproporphyrinogen III + 4 CO2 (R03197, EC 4.1.1.37). Catalysed by uroporphyrinogen decarboxylase: hemE (JM49_28065).
(8) Coproporphyrinogen III => Protoporphyrinogen IX. Coproporphyrinogen III + Oxygen <=> Protoporphyrinogen IX + 2 CO2 + 2 H2O (R03220, EC 1.3.3.3). Catalysed by coproporphyrinogen III oxidase: JM49_30415. Alternatively: Coproporphyrinogen III + 2 S-Adenosyl-L-methionine <=> Protoporphyrinogen IX + 2 CO2 + 2 L-Methionine + 2 5'-Deoxyadenosine (R06895, EC 1.3.98.3). Catalysed by oxygen-independent coproporphyrinogen III oxidase: JM49_13165, JM49_20655.
(9) Protoporphyrinogen IX => Protoporphyrin. Protoporphyrinogen IX + 3 Acceptor <=> Protoporphyrin + 3 Reduced acceptor (R12605, EC 1.3.99.-). Catalysed by protoporphyrinogen IX oxidase: JM49_03280.
(10) Protoporphyrin => Heme. Protoporphyrin + Fe2+ <=> Heme + 2 H+ (R00310, EC 4.98.1.1). Catalysed by protoporphyrin/coproporphyrin ferrochelatase: JM49_05635.

Cobalamin biosynthesis, cobyrinate a,c-diamide => cobalamin (module M00122, complete in this genome)
(1) Cob(II)yrinate a,c diamide => Adenosyl cobyrinate a,c diamide. 2 ATP + 2 Cob(II)yrinate a,c diamide + [Reduced NADPH---hemoprotein reductase] <=> 2 Triphosphate + 2 Adenosyl cobyrinate a,c diamide + [Oxidized NADPH---hemoprotein reductase] (R12184, EC 2.5.1.17). Catalysed by cob(I)alamin adenosyltransferase: JM49_07355; cob(I)alamin adenosyltransferase: JM49_08700.
(2) Adenosyl cobyrinate a,c diamide => Adenosyl cobyrinate hexaamide. Adenosyl cobyrinate a,c diamide + 4 L-Glutamine + 4 ATP + 4 H2O <=> Adenosyl cobyrinate hexaamide + 4 L-Glutamate + 4 Orthophosphate + 4 ADP (R05225, EC 6.3.5.10). Catalysed by adenosylcobyric acid synthase: JM49_08725.
(3) Adenosyl cobyrinate hexaamide => Adenosyl cobinamide. ATP + Adenosyl cobyrinate hexaamide + (R)-1-Aminopropan-2-ol <=> ADP + Orthophosphate + Adenosyl cobinamide (R07302, EC 6.3.1.10). Catalysed by cobalamin biosynthesis protein CobC: JM49_08720; adenosylcobinamide-phosphate synthase: JM49_08715.
(4) Adenosyl cobinamide => Adenosyl cobinamide phosphate. Adenosyl cobinamide + ATP <=> Adenosyl cobinamide phosphate + ADP (R05221, EC 2.7.1.156). Catalysed by adenosylcobinamide kinase / adenosylcobinamide-phosphate guanylyltransferase: JM49_08730. Alternatively: Adenosyl cobinamide + GTP <=> Adenosyl cobinamide phosphate + GDP (R06558, EC 2.7.1.156). Catalysed by adenosylcobinamide kinase / adenosylcobinamide-phosphate guanylyltransferase: JM49_08730.
  Alternative to steps 3-4: Adenosyl cobyrinate hexaamide => Adenosyl cobinamide phosphate. Adenosyl cobyrinate hexaamide + D-1-Aminopropan-2-ol O-phosphate + ATP <=> Adenosyl cobinamide phosphate + ADP + Orthophosphate (R06529, EC 6.3.1.10). Catalysed by cobalamin biosynthesis protein CobC: JM49_08720; adenosylcobinamide-phosphate synthase: JM49_08715.
(5) Adenosyl cobinamide phosphate => Adenosine-GDP-cobinamide. Adenosyl cobinamide phosphate + GTP <=> Adenosine-GDP-cobinamide + Diphosphate (R05222, EC 2.7.7.62). Catalysed by adenosylcobinamide kinase / adenosylcobinamide-phosphate guanylyltransferase: JM49_08730.
(6) New starting compound: Dimethylbenzimidazole => N1-(5-Phospho-alpha-D-ribosyl)-5,6-dimethylbenzimidazole. Nicotinate D-ribonucleotide + Dimethylbenzimidazole <=> Nicotinate + N1-(5-Phospho-alpha-D-ribosyl)-5,6-dimethylbenzimidazole + H+ (R04148, EC 2.4.2.21). Catalysed by nicotinate-nucleotide--dimethylbenzimidazole phosphoribosyltransferase: JM49_08735.
(7) N1-(5-Phospho-alpha-D-ribosyl)-5,6-dimethylbenzimidazole => alpha-Ribazole. N1-(5-Phospho-alpha-D-ribosyl)-5,6-dimethylbenzimidazole + H2O <=> alpha-Ribazole + Orthophosphate (R04594, EC 3.1.3.73). Catalysed by alpha-ribazole phosphatase: JM49_08740.
(8) Adenosine-GDP-cobinamide + alpha-Ribazole => Cobamide coenzyme. Cobamide coenzyme + GMP <=> Adenosine-GDP-cobinamide + alpha-Ribazole (R05223, EC 2.7.8.26). Catalysed by adenosylcobinamide-GDP ribazoletransferase: JM49_08745.

Riboflavin biosynthesis, plants and bacteria, GTP => riboflavin/FMN/FAD (module M00125, complete in this genome)
(1) GTP => 2,5-Diamino-6-(5-phospho-D-ribosylamino)pyrimidin-4(3H)-one. GTP + 4 H2O <=> Formate + 2,5-Diamino-6-(5-phospho-D-ribosylamino)pyrimidin-4(3H)-one + 2 Orthophosphate (R00425, EC 3.5.4.25). Catalysed by GTP cyclohydrolase II: JM49_03790; 3,4-dihydroxy 2-butanone 4-phosphate synthase / GTP cyclohydrolase II: JM49_03760.
(2) 2,5-Diamino-6-(5-phospho-D-ribosylamino)pyrimidin-4(3H)-one => 5-Amino-6-(5'-phosphoribosylamino)uracil. 2,5-Diamino-6-(5-phospho-D-ribosylamino)pyrimidin-4(3H)-one + H2O <=> 5-Amino-6-(5'-phosphoribosylamino)uracil + Ammonia (R03459, EC 3.5.4.26). Catalysed by diaminohydroxyphosphoribosylaminopyrimidine deaminase / 5-amino-6-(5-phosphoribosylamino)uracil reductase: JM49_03750.
(3) 5-Amino-6-(5'-phosphoribosylamino)uracil => 5-Amino-6-(5'-phospho-D-ribitylamino)uracil. 5-Amino-6-(5'-phospho-D-ribitylamino)uracil + NADP+ <=> 5-Amino-6-(5'-phosphoribosylamino)uracil + NADPH + H+ (R03458, EC 1.1.1.193). Catalysed by diaminohydroxyphosphoribosylaminopyrimidine deaminase / 5-amino-6-(5-phosphoribosylamino)uracil reductase: JM49_03750.
(4) 5-Amino-6-(5'-phospho-D-ribitylamino)uracil => 5-Amino-6-(1-D-ribitylamino)uracil. 5-Amino-6-(5'-phospho-D-ribitylamino)uracil + H2O <=> 5-Amino-6-(1-D-ribitylamino)uracil + Orthophosphate (R07280, EC 3.1.3.104). Catalysed by FMN hydrolase / 5-amino-6-(5-phospho-D-ribitylamino)uracil phosphatase: JM49_01260.
(5) New starting compound: D-Ribulose 5-phosphate => L-3,4-Dihydroxybutan-2-one 4-phosphate. D-Ribulose 5-phosphate <=> L-3,4-Dihydroxybutan-2-one 4-phosphate + Formate (R07281, EC 4.1.99.12). Catalysed by 3,4-dihydroxy 2-butanone 4-phosphate synthase / GTP cyclohydrolase II: JM49_03760.
(6) 5-Amino-6-(1-D-ribitylamino)uracil + L-3,4-Dihydroxybutan-2-one 4-phosphate => 6,7-Dimethyl-8-(D-ribityl)lumazine. 5-Amino-6-(1-D-ribitylamino)uracil + L-3,4-Dihydroxybutan-2-one 4-phosphate <=> 6,7-Dimethyl-8-(D-ribityl)lumazine + 2 H2O + Orthophosphate (R04457, EC 2.5.1.78). Catalysed by 6,7-dimethyl-8-ribityllumazine synthase: ribH (JM49_03765), JM49_08315.
(7) 6,7-Dimethyl-8-(D-ribityl)lumazine => Riboflavin. 2 6,7-Dimethyl-8-(D-ribityl)lumazine <=> Riboflavin + 5-Amino-6-(1-D-ribitylamino)uracil (R00066, EC 2.5.1.9). Catalysed by riboflavin synthase: JM49_03755.
(8) Riboflavin => FMN. ATP + Riboflavin <=> ADP + FMN (R00549, EC 2.7.1.26). Catalysed by riboflavin kinase / FMN adenylyltransferase: JM49_04690.
(9) FMN => FAD. ATP + FMN <=> Diphosphate + FAD (R00161, EC 2.7.7.2). Catalysed by riboflavin kinase / FMN adenylyltransferase: JM49_04690.

Ubiquinone biosynthesis, prokaryotes, chorismate (+ polyprenyl-PP) => ubiquinol (module M00117, complete in this genome)
(1) Chorismate <=> 4-Hydroxybenzoate. 4-Hydroxybenzoate + Pyruvate <=> Chorismate (R01302, EC 4.1.3.40). Catalysed by chorismate lyase: JM49_00800.
(2) 4-Hydroxybenzoate + all-trans-Polyprenyl diphosphate => 4-Hydroxy-3-polyprenylbenzoate. all-trans-Polyprenyl diphosphate + 4-Hydroxybenzoate <=> 4-Hydroxy-3-polyprenylbenzoate + Diphosphate (R05000, EC 2.5.1.39). Catalysed by 4-hydroxybenzoate polyprenyltransferase: ubiA (JM49_00795).
(3) 4-Hydroxy-3-polyprenylbenzoate => 2-Polyprenylphenol. 2-Polyprenylphenol + CO2 <=> 4-Hydroxy-3-polyprenylbenzoate (R04985, EC 4.1.1.98). Catalysed by 4-hydroxy-3-polyprenylbenzoate decarboxylase: JM49_01480; flavin prenyltransferase: JM49_04010.
(4) 2-Polyprenylphenol => 2-Polyprenyl-6-hydroxyphenol. 2-Polyprenylphenol + NADPH + H+ + Oxygen <=> 2-Polyprenyl-6-hydroxyphenol + NADP+ + H2O (R08768, EC 1.14.13.240). Catalysed by 2-polyprenylphenol 6-hydroxylase: JM49_01570.
(5) 2-Polyprenyl-6-hydroxyphenol => 2-Polyprenyl-6-methoxyphenol. 2-Polyprenyl-6-hydroxyphenol + S-Adenosyl-L-methionine <=> 2-Polyprenyl-6-methoxyphenol + S-Adenosyl-L-homocysteine (R08769, EC 2.1.1.222). Catalysed by 2-polyprenyl-6-hydroxyphenyl methylase / 3-demethylubiquinone-9 3-methyltransferase: JM49_09285.
(6) 2-Polyprenyl-6-methoxyphenol => 2-Methoxy-6-all-trans-polyprenyl-1,4-benzoquinol. 2-Polyprenyl-6-methoxyphenol + Oxygen <=> 2-Methoxy-6-all-trans-polyprenyl-1,4-benzoquinol + H2O (R12658, EC 1.14.13.-). Catalysed by 2-octaprenyl-6-methoxyphenol hydroxylase: JM49_01560.
(7) 2-Methoxy-6-all-trans-polyprenyl-1,4-benzoquinol => 5-Methoxy-2-methyl-3-(all-trans-polyprenyl)benzene-1,4-diol. S-Adenosyl-L-methionine + 2-Methoxy-6-all-trans-polyprenyl-1,4-benzoquinol <=> S-Adenosyl-L-homocysteine + 5-Methoxy-2-methyl-3-(all-trans-polyprenyl)benzene-1,4-diol (R09737, EC 2.1.1.201). Catalysed by demethylmenaquinone methyltransferase / 2-methoxy-6-polyprenyl-1,4-benzoquinol methylase: ubiE (JM49_28205).
(8) 5-Methoxy-2-methyl-3-(all-trans-polyprenyl)benzene-1,4-diol => 3-Demethylubiquinol. 5-Methoxy-2-methyl-3-(all-trans-polyprenyl)benzene-1,4-diol + Reduced acceptor + Oxygen <=> 3-Demethylubiquinol + Acceptor + H2O (R12067, EC 1.14.99.60). Catalysed by 3-demethoxyubiquinol 3-hydroxylase: JM49_03255.
(9) 3-Demethylubiquinol => Ubiquinol. S-Adenosyl-L-methionine + 3-Demethylubiquinol <=> S-Adenosyl-L-homocysteine + Ubiquinol (R12657, EC 2.1.1.64). Catalysed by 2-polyprenyl-6-hydroxyphenyl methylase / 3-demethylubiquinone-9 3-methyltransferase: JM49_09285.

Siroheme biosynthesis, glutamyl-tRNA => siroheme (module M00846, complete in this genome)
(1) L-Glutamyl-tRNA(Glu) => (S)-4-Amino-5-oxopentanoate. Reaction R04109 (JM49_05575), as in step 2 of module M00121.
(2) (S)-4-Amino-5-oxopentanoate => 5-Aminolevulinate. Reaction R02272 (JM49_04195, JM49_14490), as in step 3 of module M00121.
(3) 5-Aminolevulinate => Porphobilinogen. Reaction R00036 (JM49_01425, JM49_19365), as in step 4 of module M00121.
(4) Porphobilinogen => Hydroxymethylbilane. Reaction R00084 (JM49_01335), as in step 5 of module M00121.
(5) Hydroxymethylbilane => Uroporphyrinogen III. Reaction R03165 (JM49_01340), as in step 6 of module M00121.
(6) Uroporphyrinogen III => Precorrin 2. 2 S-Adenosyl-L-methionine + Uroporphyrinogen III <=> 2 S-Adenosyl-L-homocysteine + Precorrin 2 (R03194, EC 2.1.1.107). Catalysed by uroporphyrin-III C-methyltransferase / precorrin-2 dehydrogenase / sirohydrochlorin ferrochelatase: JM49_11815; uroporphyrin-III C-methyltransferase: JM49_20845; uroporphyrin-III C-methyltransferase: JM49_01345.
(7) Precorrin 2 => Sirohydrochlorin. Precorrin 2 + NAD+ <=> Sirohydrochlorin + NADH + H+ (R03947, EC 1.3.1.76). Catalysed by uroporphyrin-III C-methyltransferase / precorrin-2 dehydrogenase / sirohydrochlorin ferrochelatase: JM49_11815.
(8) Sirohydrochlorin => Siroheme. Siroheme + 2 H+ <=> Fe2+ + Sirohydrochlorin (R02864, EC 4.99.1.4). Catalysed by uroporphyrin-III C-methyltransferase / precorrin-2 dehydrogenase / sirohydrochlorin ferrochelatase: JM49_11815.

Tetrahydrofolate biosynthesis, GTP => THF (module M00126, complete in this genome)
(1) GTP => Formamidopyrimidine nucleoside triphosphate. GTP + H2O <=> Formamidopyrimidine nucleoside triphosphate (R00428, EC 3.5.4.16). Catalysed by GTP cyclohydrolase IA: JM49_09085, JM49_25540; GTP cyclohydrolase IB: JM49_00470.
(2) Formamidopyrimidine nucleoside triphosphate => 2,5-Diaminopyrimidine nucleoside triphosphate. Formamidopyrimidine nucleoside triphosphate + H2O <=> 2,5-Diaminopyrimidine nucleoside triphosphate + Formate (R05046, EC 3.5.4.16). Catalysed by GTP cyclohydrolase IA: JM49_09085, JM49_25540; GTP cyclohydrolase IB: JM49_00470.
(3) 2,5-Diaminopyrimidine nucleoside triphosphate <=> 2,5-Diamino-6-(5'-triphosphoryl-3',4'-trihydroxy-2'-oxopentyl)-amino-4-oxopyrimidine (R05048, EC 3.5.4.16). Catalysed by GTP cyclohydrolase IA: JM49_09085, JM49_25540; GTP cyclohydrolase IB: JM49_00470.
(4) 2,5-Diamino-6-(5'-triphosphoryl-3',4'-trihydroxy-2'-oxopentyl)-amino-4-oxopyrimidine => 7,8-Dihydroneopterin 3'-triphosphate. 7,8-Dihydroneopterin 3'-triphosphate + H2O <=> 2,5-Diamino-6-(5'-triphosphoryl-3',4'-trihydroxy-2'-oxopentyl)-amino-4-oxopyrimidine (R04639, EC 3.5.4.16). Catalysed by GTP cyclohydrolase IA: JM49_09085, JM49_25540; GTP cyclohydrolase IB: JM49_00470.
(5) 7,8-Dihydroneopterin 3'-triphosphate => Dihydroneopterin phosphate. Reaction R04638. No gene is listed for this step.
(6) Dihydroneopterin phosphate => 7,8-Dihydroneopterin. Reaction R04621. No gene is listed for this step.
  Alternative to steps 5-6: 7,8-Dihydroneopterin 3'-triphosphate => 7,8-Dihydroneopterin. 7,8-Dihydroneopterin 3'-triphosphate + 3 H2O <=> 7,8-Dihydroneopterin + 3 Orthophosphate (R04620, EC 3.1.3.1). Catalysed by alkaline phosphatase D: JM49_15170, JM49_26005.
(7) 7,8-Dihydroneopterin => 6-(Hydroxymethyl)-7,8-dihydropterin. 7,8-Dihydroneopterin <=> Glycolaldehyde + 6-(Hydroxymethyl)-7,8-dihydropterin (R03504, EC 4.1.2.25). Catalysed by 7,8-dihydroneopterin aldolase/epimerase/oxygenase: JM49_03085.
(8) 6-(Hydroxymethyl)-7,8-dihydropterin => 6-Hydroxymethyl-7,8-dihydropterin diphosphate. ATP + 6-(Hydroxymethyl)-7,8-dihydropterin <=> AMP + 6-Hydroxymethyl-7,8-dihydropterin diphosphate (R03503, EC 2.7.6.3). Catalysed by 2-amino-4-hydroxy-6-hydroxymethyldihydropteridine diphosphokinase: JM49_03090, JM49_05010.
(9) From the product of step 7: 6-(Hydroxymethyl)-7,8-dihydropterin => Dihydropteroate. 6-(Hydroxymethyl)-7,8-dihydropterin + 4-Aminobenzoate <=> Dihydropteroate + H2O (R03066, EC 2.5.1.15). Catalysed by dihydropteroate synthase: folP (JM49_26135).
(10) From the product of step 8: 6-Hydroxymethyl-7,8-dihydropterin diphosphate => Dihydropteroate. 6-Hydroxymethyl-7,8-dihydropterin diphosphate + 4-Aminobenzoate <=> Diphosphate + Dihydropteroate (R03067, EC 2.5.1.15). Catalysed by dihydropteroate synthase: folP.
(11) Dihydropteroate => Dihydrofolate. ATP + Dihydropteroate + L-Glutamate <=> ADP + Orthophosphate + Dihydrofolate (R02237, EC 6.3.2.12, 6.3.2.17). Catalysed by dihydrofolate synthase / folylpolyglutamate synthase: JM49_20120.
(12) Dihydrofolate <=> Tetrahydrofolate. Tetrahydrofolate + NAD+ <=> Dihydrofolate + NADH + H+ (R00936, EC 1.5.1.3). Catalysed by dihydrofolate reductase: JM49_01935. Alternatively: Tetrahydrofolate + NADP+ <=> Dihydrofolate + NADPH + H+ (R00939, EC 1.5.1.3). Catalysed by dihydrofolate reductase: JM49_01935.

Pyridoxal phosphate biosynthesis, erythrose-4P => pyridoxal-P (module M00124, complete in this genome)
(1) D-Erythrose 4-phosphate <=> 4-Phospho-D-erythronate. D-Erythrose 4-phosphate + NAD+ + H2O <=> 4-Phospho-D-erythronate + NADH + H+ (R01825, EC 1.2.1.72). Catalysed by D-erythrose 4-phosphate dehydrogenase: gapA (JM49_02455).
(2) 4-Phospho-D-erythronate <=> 2-Oxo-3-hydroxy-4-phosphobutanoate. 4-Phospho-D-erythronate + NAD+ <=> 2-Oxo-3-hydroxy-4-phosphobutanoate + NADH + H+ (R04210, EC 1.1.1.290). Catalysed by erythronate-4-phosphate dehydrogenase: JM49_20540.
(3) 2-Oxo-3-hydroxy-4-phosphobutanoate <=> O-Phospho-4-hydroxy-L-threonine. O-Phospho-4-hydroxy-L-threonine + 2-Oxoglutarate <=> 2-Oxo-3-hydroxy-4-phosphobutanoate + L-Glutamate (R05085, EC 2.6.1.52). Catalysed by phosphoserine aminotransferase: JM49_09305.
(4) O-Phospho-4-hydroxy-L-threonine => 2-Amino-3-oxo-4-phosphonooxybutyrate. O-Phospho-4-hydroxy-L-threonine + NAD+ <=> 2-Amino-3-oxo-4-phosphonooxybutyrate + NADH + H+ (R05681, EC 1.1.1.262). Catalysed by 4-hydroxythreonine-4-phosphate dehydrogenase: JM49_03135.
(5) 2-Amino-3-oxo-4-phosphonooxybutyrate => 3-Amino-2-oxopropyl phosphate. 2-Amino-3-oxo-4-phosphonooxybutyrate <=> 3-Amino-2-oxopropyl phosphate + CO2 (R07406, EC 1.1.1.262). Catalysed by 4-hydroxythreonine-4-phosphate dehydrogenase: JM49_03135.
(6) 3-Amino-2-oxopropyl phosphate => Pyridoxine phosphate. 3-Amino-2-oxopropyl phosphate + 1-Deoxy-D-xylulose 5-phosphate <=> Pyridoxine phosphate + Orthophosphate + 2 H2O (R05838, EC 2.6.99.2). Catalysed by pyridoxine 5-phosphate synthase: JM49_24925.
(7) Pyridoxine phosphate => Pyridoxal phosphate. Pyridoxine phosphate + Oxygen <=> Hydrogen peroxide + Pyridoxal phosphate (R00278, EC 1.4.3.5). Catalysed by pyridoxamine 5'-phosphate oxidase: JM49_23780.

Pyrimidine ribonucleotide biosynthesis, UMP => UDP/UTP,CDP/CTP (module M00052, complete in this genome)
(1) UMP <=> UDP. ATP + UMP <=> ADP + UDP (R00158, EC 2.7.4.22). Catalysed by uridylate kinase: JM49_24415.
(2) UDP <=> UTP. ATP + UDP <=> ADP + UTP (R00156, EC 2.7.4.6). Catalysed by nucleoside-diphosphate kinase: JM49_06470.
(3) UTP => CTP. ATP + UTP + Ammonia <=> ADP + Orthophosphate + CTP (R00571, EC 6.3.4.2). Catalysed by CTP synthase: pyrG (JM49_24335). Alternatively: ATP + UTP + L-Glutamine + H2O <=> ADP + Orthophosphate + CTP + L-Glutamate (R00573, EC 6.3.4.2). Catalysed by CTP synthase: pyrG.
(4) CTP <=> CDP. ATP + CDP <=> ADP + CTP (R00570, EC 2.7.4.6). Catalysed by nucleoside-diphosphate kinase: JM49_06470.

Pantothenate biosynthesis, valine/L-aspartate => pantothenate (module M00119, complete in this genome)
(1) L-Valine <=> 3-Methyl-2-oxobutanoic acid. L-Valine + 2-Oxoglutarate <=> 3-Methyl-2-oxobutanoic acid + L-Glutamate (R01214, EC 2.6.1.42). Catalysed by branched-chain amino acid aminotransferase: JM49_18445.
(2) 3-Methyl-2-oxobutanoic acid => 2-Dehydropantoate. 5,10-Methylenetetrahydrofolate + 3-Methyl-2-oxobutanoic acid + H2O <=> Tetrahydrofolate + 2-Dehydropantoate (R01226, EC 2.1.2.11). Catalysed by 3-methyl-2-oxobutanoate hydroxymethyltransferase: panB (JM49_05005), JM49_05250.
(3) 2-Dehydropantoate => (R)-Pantoate. (R)-Pantoate + NADP+ <=> 2-Dehydropantoate + NADPH + H+ (R02472, EC 1.1.1.169). Catalysed by 2-dehydropantoate 2-reductase: JM49_07365, JM49_09590, JM49_17600.
(4) New starting compound: L-Aspartate => beta-Alanine. L-Aspartate <=> beta-Alanine + CO2 (R00489, EC 4.1.1.11). Catalysed by aspartate 1-decarboxylase: JM49_04995.
(5) (R)-Pantoate + beta-Alanine => Pantothenate. ATP + (R)-Pantoate + beta-Alanine <=> AMP + Diphosphate + Pantothenate (R02473, EC 6.3.2.1). Catalysed by pantoate--beta-alanine ligase: JM49_05000.

Coenzyme A biosynthesis, pantothenate => CoA (module M00120, complete in this genome)
(1) Pantothenate => D-4'-Phosphopantothenate. ATP + Pantothenate <=> ADP + D-4'-Phosphopantothenate (R03018, EC 2.7.1.33). Catalysed by type III pantothenate kinase: JM49_03340.
(2) D-4'-Phosphopantothenate => (R)-4'-Phosphopantothenoyl-L-cysteine. CTP + D-4'-Phosphopantothenate + L-Cysteine <=> CMP + Diphosphate + (R)-4'-Phosphopantothenoyl-L-cysteine (R04231, EC 6.3.2.5). Catalysed by phosphopantothenoylcysteine decarboxylase / phosphopantothenate---cysteine ligase: JM49_01045.
(3) (R)-4'-Phosphopantothenoyl-L-cysteine => Pantetheine 4'-phosphate. (R)-4'-Phosphopantothenoyl-L-cysteine <=> Pantetheine 4'-phosphate + CO2 (R03269, EC 4.1.1.36). Catalysed by phosphopantothenoylcysteine decarboxylase / phosphopantothenate---cysteine ligase: JM49_01045.
(4) Pantetheine 4'-phosphate => Dephospho-CoA. ATP + Pantetheine 4'-phosphate <=> Diphosphate + Dephospho-CoA (R03035, EC 2.7.7.3). Catalysed by pantetheine-phosphate adenylyltransferase: JM49_01990.
(5) Dephospho-CoA => CoA. ATP + Dephospho-CoA <=> ADP + CoA (R00130, EC 2.7.1.24). Catalysed by dephospho-CoA kinase: JM49_04930.

Biotin biosynthesis, pimeloyl-ACP/CoA => biotin (module M00123, complete in this genome)
(1) Pimeloyl-[acyl-carrier protein] => 8-Amino-7-oxononanoate. Pimeloyl-[acyl-carrier protein] + L-Alanine <=> 8-Amino-7-oxononanoate + Acyl-carrier protein + CO2 (R10124, EC 2.3.1.47). Catalysed by 8-amino-7-oxononanoate synthase: JM49_02920.
(2) New starting compound: Pimeloyl-CoA => 8-Amino-7-oxononanoate. Pimeloyl-CoA + L-Alanine <=> 8-Amino-7-oxononanoate + CoA + CO2 (R03210, EC 2.3.1.47). Catalysed by 8-amino-7-oxononanoate synthase: JM49_02920.
(3) 8-Amino-7-oxononanoate => 7,8-Diaminononanoate. S-Adenosyl-L-methionine + 8-Amino-7-oxononanoate <=> S-Adenosyl-4-methylthio-2-oxobutanoate + 7,8-Diaminononanoate (R03231, EC 2.6.1.62). Catalysed by adenosylmethionine---8-amino-7-oxononanoate aminotransferase: JM49_02350.
(4) 7,8-Diaminononanoate => Dethiobiotin. ATP + 7,8-Diaminononanoate + CO2 <=> ADP + Orthophosphate + Dethiobiotin (R03182, EC 6.3.3.3). Catalysed by dethiobiotin synthetase: JM49_02935.
(5) Dethiobiotin => Biotin. Dethiobiotin + Sulfur donor + 2 S-Adenosyl-L-methionine + 2 e- + 2 H+ <=> Biotin + 2 L-Methionine + 2 5'-Deoxyadenosine (R01078, EC 2.8.1.6). Catalysed by biotin synthase: JM49_02915.

Adenine ribonucleotide biosynthesis, IMP => ADP,ATP (module M00049, complete in this genome)
(1) IMP => N6-(1,2-Dicarboxyethyl)-AMP. GTP + IMP + L-Aspartate <=> GDP + Orthophosphate + N6-(1,2-Dicarboxyethyl)-AMP (R01135, EC 6.3.4.4). Catalysed by adenylosuccinate synthase: JM49_27525.
(2) N6-(1,2-Dicarboxyethyl)-AMP => AMP. N6-(1,2-Dicarboxyethyl)-AMP <=> Fumarate + AMP (R01083, EC 4.3.2.2). Catalysed by adenylosuccinate lyase: JM49_11710.
(3) AMP => ADP. ATP + AMP <=> 2 ADP (R00127, EC 2.7.4.3). Catalysed by adenylate kinase: JM49_24575.
(4) ADP => ATP. ATP + NDP <=> ADP + Nucleoside triphosphate (R00331, EC 2.7.4.6). Catalysed by nucleoside-diphosphate kinase: JM49_06470.

Lipoic acid biosynthesis, plants and bacteria, octanoyl-ACP => dihydrolipoyl-E2/H (module M00881, complete in this genome)
(1) Octanoyl-[acp] => [Lipoyl-carrier protein E2]-N6-octanoyl-L-lysine. Octanoyl-[acp] + Lipoyl-carrier protein E2 <=> [Lipoyl-carrier protein E2]-N6-octanoyl-L-lysine + Acyl-carrier protein (R12427, EC 2.3.1.181). Catalysed by lipoyl(octanoyl) transferase: JM49_04110.
(2) [Lipoyl-carrier protein E2]-N6-octanoyl-L-lysine => Enzyme N6-(dihydrolipoyl)lysine. [Lipoyl-carrier protein E2]-N6-octanoyl-L-lysine + [Fe-S] cluster scaffold protein carrying a [4Fe-4S]2+ cluster + 2 S-Adenosyl-L-methionine + 2 Reduced [2Fe-2S] ferredoxin + 8 H+ <=> Enzyme N6-(dihydrolipoyl)lysine + [Fe-S] cluster scaffold protein + 2 Hydrogen sulfide + 4 Fe2+ + 2 L-Methionine + 2 5'-Deoxyadenosine + 2 Oxidized [2Fe-2S] ferredoxin (R12423, EC 2.8.1.8). Catalysed by lipoyl synthase: JM49_04115.
(3) From the substrate of step 1: Octanoyl-[acp] => [Glycine cleavage system H]-N6-octanoyl-L-lysine. Octanoyl-[acp] + Glycine cleavage system H <=> [Glycine cleavage system H]-N6-octanoyl-L-lysine + Acyl-carrier protein (R12428, EC 2.3.1.181). Catalysed by lipoyl(octanoyl) transferase: JM49_04110.
(4) [Glycine cleavage system H]-N6-octanoyl-L-lysine => Dihydrolipoylprotein. [Glycine cleavage system H]-N6-octanoyl-L-lysine + [Fe-S] cluster scaffold protein carrying a [4Fe-4S]2+ cluster + 2 S-Adenosyl-L-methionine + 2 Reduced [2Fe-2S] ferredoxin + 8 H+ <=> Dihydrolipoylprotein + [Fe-S] cluster scaffold protein + 2 Hydrogen sulfide + 4 Fe2+ + 2 L-Methionine + 2 5'-Deoxyadenosine + 2 Oxidized [2Fe-2S] ferredoxin (R12424, EC 2.8.1.8). Catalysed by lipoyl synthase: JM49_04115.

Glutathione biosynthesis, glutamate => glutathione (module M00118, complete in this genome)
(1) L-Glutamate => gamma-L-Glutamyl-L-cysteine. ATP + L-Glutamate + L-Cysteine <=> ADP + Orthophosphate + gamma-L-Glutamyl-L-cysteine (R00894, EC 6.3.2.2). Catalysed by glutamate---cysteine ligase: JM49_29070.
(2) gamma-L-Glutamyl-L-cysteine => Glutathione. ATP + gamma-L-Glutamyl-L-cysteine + Glycine <=> ADP + Orthophosphate + Glutathione (R00497, EC 6.3.2.3). Catalysed by glutathione synthase: JM49_02190.

Cobalamin biosynthesis, anaerobic, uroporphyrinogen III => sirohydrochlorin => cobyrinate a,c-diamide (module M00924, partly present)
(1) Uroporphyrinogen III => Precorrin 2. Reaction R03194 (JM49_11815, JM49_20845, JM49_01345), as in step 6 of module M00846.
(2) Precorrin 2 => Sirohydrochlorin. Reaction R03947 (JM49_11815), as in step 7 of module M00846.
(3) Sirohydrochlorin => Cobalt-sirohydrochlorin. Reaction R05807. No gene is listed for this step.
